Lysine degradation - Yersinia pestis D182038
KEGG pathway ypx00310
Organism: Yersinia pestis D182038 (Prokaryotes > Bacteria > Enterobacteria > Yersinia)
Derived from the reference map by orthology, which does not show that the pathway is active here.
Class: Metabolism > Amino acid metabolism

Reactions
- 5-Oxopentanoate <=> Glutarate. 5-Oxopentanoate + NAD+ + H2O <=> Glutarate + NADH + H+ (R02401, EC 1.2.1.20). Catalysed by succinate-semialdehyde dehydrogenase / glutarate-semialdehyde dehydrogenase: YPD8_1005, gabD (YPD8_3167).
- Crotonoyl-CoA => (S)-3-Hydroxybutanoyl-CoA. (S)-3-Hydroxybutanoyl-CoA <=> Crotonoyl-CoA + H2O (R03026, EC 4.2.1.17). Catalysed by 3-hydroxyacyl-CoA dehydrogenase / enoyl-CoA hydratase / 3-hydroxybutyryl-CoA epimerase: faoA (YPD8_2537); 3-hydroxyacyl-CoA dehydrogenase / enoyl-CoA hydratase / 3-hydroxybutyryl-CoA epimerase / enoyl-CoA isomerase: fadB (YPD8_3316).
- (S)-3-Hydroxybutanoyl-CoA <=> Acetoacetyl-CoA. (S)-3-Hydroxybutanoyl-CoA + NAD+ <=> Acetoacetyl-CoA + NADH + H+ (R01975, EC 1.1.1.35). Catalysed by 3-hydroxyacyl-CoA dehydrogenase / enoyl-CoA hydratase / 3-hydroxybutyryl-CoA epimerase: faoA; 3-hydroxyacyl-CoA dehydrogenase / enoyl-CoA hydratase / 3-hydroxybutyryl-CoA epimerase / enoyl-CoA isomerase: fadB.
- L-Lysine <=> D-Lysine (R00460, EC 5.1.1.10). Catalysed by amino-acid racemase: YPD8_2526; amino-acid racemase: alr (YPD8_2052).
- 2-Oxoadipate => (R)-2-Hydroxyglutarate. 2-Oxoadipate + Oxygen <=> (R)-2-Hydroxyglutarate + CO2 (R13011, EC 1.13.11.93). Catalysed by 2-oxoadipate dioxygenase/decarboxylase: YPD8_0906.
- (R)-2-Hydroxyglutarate <=> 2-Oxoglutarate (R13036, EC 1.1.-.-). Catalysed by (R)-2-hydroxyglutarate dehydrogenase: YPD8_1500.
- [Dihydrolipoyllysine-residue succinyltransferase] S-glutaryldihydrolipoyllysine => Glutaryl-CoA. Glutaryl-CoA + Enzyme N6-(dihydrolipoyl)lysine <=> CoA + [Dihydrolipoyllysine-residue succinyltransferase] S-glutaryldihydrolipoyllysine (R02571, EC 2.3.1.61). Catalysed by 2-oxoglutarate dehydrogenase E2 component (dihydrolipoamide succinyltransferase): sucB (YPD8_1160).
- Enzyme N6-(dihydrolipoyl)lysine => Enzyme N6-(lipoyl)lysine. Enzyme N6-(dihydrolipoyl)lysine + NAD+ <=> Enzyme N6-(lipoyl)lysine + NADH + H+ (R07618, EC 1.8.1.4). Catalysed by dihydrolipoyl dehydrogenase: YPD8_3453, YPD8_3001.
